Lactobacillus ozensis DSM 23829 = JCM 17196 (Tjmoutinho/Lactobacillus): Amino sugar and nucleotide sugar metabolism
Organism: Apilactobacillus ozensis DSM 23829 = JCM 17196
10 reactions and 8 genes.
The model file names no subsystems; reactions are grouped by the subsystem or pathway that their identifiers have in BiGG, VMH, KEGG or MetaCyc, so a group may be only a fragment of its pathway.

1. CDP-3,6-dideoxy-D-glucose 2-epimerase, EC 5.1.3.10
   CDPparatose ⇌ CDPtyvelose  (cytosol)
   Genes: 1423781_._4_._peg_._1401

2. UDP-N-acetylmuramate:NADP+ oxidoreductase, EC 1.1.1.158, 1.3.1.98
   NADP + UDP-MurNAc ⇌ NADPH + H+ + UDP-N-acetylglucosamine enolpyruvate  (cytosol)
   Genes: 1423781_._4_._peg_._422

3. Phosphoenolpyruvate:UDP-N-acetyl-D-glucosamine 1-carboxyvinyl-transferase, EC 2.5.1.7
   UDP-N-acetylglucosamine + Phosphoenolpyruvate ⇌ Phosphate + UDP-N-acetylglucosamine enolpyruvate  (cytosol)
   Genes: 1423781_._4_._peg_._1260 or 1423781_._4_._peg_._502

4. Acetyl-CoA:D-glucosamine-1-phosphate N-acetyltransferase, EC 2.3.1.157
   Acetyl-CoA + D-Glucosamine1-phosphate → CoA + H+ + N-Acetyl-D-glucosamine1-phosphate  (cytosol)
   Genes: 1423781_._4_._peg_._1268 and 1423781_._4_._peg_._1268

5. UTP:N-acetyl-alpha-D-glucosamine-1-phosphate uridylyltransferase, EC 2.7.7.23
   UTP + N-Acetyl-D-glucosamine1-phosphate ⇌ PPi + UDP-N-acetylglucosamine  (cytosol)
   Genes: 1423781_._4_._peg_._1268 and 1423781_._4_._peg_._1268

6. UDP-N-acetyl-D-glucosamine 2-epimerase, EC 3.2.1.183, 5.1.3.14
   H2O + UDP-N-acetylglucosamine → UDP + N-Acetyl-D-mannosamine  (cytosol)
   Genes: 1423781_._4_._peg_._1401

7. UDP-N-acetyl-D-glucosamine 4-epimerase, EC 5.1.3.2, 5.1.3.7
   UDP-N-acetylglucosamine ⇌ UDP-N-acetyl-D-galactosamine  (cytosol)
   Genes: 1423781_._4_._peg_._79

8. UDP-N-acetyl-D-glucosamine 2-epimerase, EC 5.1.3.14
   UDP-N-acetylglucosamine ⇌ UDP-N-acetyl-D-mannosamine  (cytosol)
   Genes: 1423781_._4_._peg_._1401

9. ATP:D-galacturonate 1-phosphotransferase, EC 2.7.1.44
   ATP + D-Galacturonate ⇌ ADP + H+ + D-Galacturonate 1-phosphate  (cytosol)
   Genes: 1423781_._4_._peg_._219

10. D-Glucosamine 1-phosphate 1,6-phosphomutase, EC 5.4.2.10
   D-Glucosamine1-phosphate ⇌ D-Glucosamine phosphate  (cytosol)
   Genes: 1423781_._4_._peg_._427